Chlorocyclohexane and chlorobenzene degradation in Capnocytophaga sputigena
Subsystem of 1019.50 (emmamglass/Bacterial_Pathogens_GENRE_Database), a genome-scale metabolic model of Capnocytophaga sputigena. It holds 6 reactions and 3 genes.
The model file names no subsystems; reactions are grouped by the subsystem or pathway that their identifiers have in BiGG, VMH, KEGG or MetaCyc, so a group may be only a fragment of its pathway.
The model names genes by KEGG entries, such as lgl:AO203_08880. These are probably homologs, not this organism's own genes.

1. 4-carboxymethylenebut-2-en-4-olide lactonohydrolase (rxn38509_c), EC 3.1.1.45
   trans-4-Carboxymethylenebut-2-en-4-olide + H2O ⇌ Maleylacetate + H+  (cytosol)
   Genes: lgl:AO203_08880 or thc:TCCBUS3UF1_17280

2. 4-Carboxymethylenebut-2-en-4-olide lactonohydrolase (rxn38059_c), EC 3.1.1.45
   4-Carboxymethylenebut-2-en-4-olide + H2O ⇌ H+ + Maleylacetate  (cytosol)
   Genes: lgl:AO203_08880 or thc:TCCBUS3UF1_17280

3. 4-carboxymethylenebut-2-en-4-olide lactonohydrolase (rxn04650_c), EC 3.1.1.45
   2,5-Dichloro-carboxymethylenebut-2-en-4-olide + H2O → 2,5-Dichloro-4-oxohex-2-enedioate + H+  (cytosol)
   Genes: lgl:AO203_08880 or thc:TCCBUS3UF1_17280

4. 2,3,5-trichlorodienelactone lactonohydrolase (rxn15998_c), EC 3.1.1.45
   2,3,5-Trichlorodienelactone + H2O → 2,3,5-Trichloromaleylacetate + H+  (cytosol)
   Genes: lgl:AO203_08880 or thc:TCCBUS3UF1_17280

5. Protoanemonin lactonohydrolase (rxn03800_c), EC 3.1.1.45
   Protoanemonin + H2O ⇌ cis-Acetylacrylate + H+  (cytosol)
   Genes: lgl:AO203_08880 or thc:TCCBUS3UF1_17280

6. Chloroacetic acid halidohydrolase (rxn03599_c), EC 3.8.1.2, 3.8.1.3
   Chloroacetic acid + H2O ⇌ Cl- + Glycolate + H+  (cytosol)
   Genes: mff:MFFC18_14860